A KEGG organism pathway
Organism: Lucilia sericata (common green bottle fly) (Eukaryotes > Animals > Insects > Diptera) (part 5 of 9)
The steps and any description are KEGG's general ones. This genome's genes are matched to them by orthology.

[Reaction sequence 75 (genes listed for only part of it)]
Step 3: Serotonin <=> N-Acetylserotonin. Acetyl-CoA + Serotonin <=> CoA + N-Acetylserotonin (R02911, EC 2.3.1.87). Catalysed by arylalkylamine N-acetyltransferase: speck (119616228).
Step 4: N-Acetylserotonin <=> Melatonin. Reaction R03130. No gene is listed for this step.

[Reaction sequence 76 (genes listed for only part of it)]
Step 1: Dermatan sulfate <=> (GalNAc)2 (GlcA)1 (LIdoA)1 (S)3. Reaction R07820. No gene is listed for this step.
Step 2: (GalNAc)2 (GlcA)1 (LIdoA)1 (S)3 <=> (GalNAc)2 (GlcA)1 (LIdoA)1 (S)2. G13041 + H2O <=> G13042 + Sulfate (R07821, EC 3.1.6.13). Catalysed by iduronate 2-sulfatase: Ids.
Step 3: (GalNAc)2 (GlcA)1 (LIdoA)1 (S)2 <=> (GalNAc)2 (GlcA)1 (S)2. G13042 + H2O <=> G12336 + L-Iduronic acid (R07822, EC 3.2.1.76). Catalysed by L-iduronidase: 119603134.
Step 4: (GalNAc)2 (GlcA)1 (S)2 <=> (GalNAc)2 (GlcA)1 (S)1. G12336 + H2O <=> G13043 + Sulfate (R07823, EC 3.1.6.12). Catalysed by arylsulfatase B: 119607410, 119612536, 119614773.
Step 5: (GalNAc)2 (GlcA)1 (S)1 <=> DWA-2. Reaction R07824. No gene is listed for this step.

[Reaction sequence 77 (genes listed for only part of it)]
Step 1: UDP-N-acetyl-alpha-D-glucosamine <=> N-Acetyl-D-mannosamine. Reaction R00414. No gene is listed for this step.
Step 2: N-Acetyl-D-mannosamine <=> N-Acetyl-D-mannosamine 6-phosphate. Reaction R02705. No gene is listed for this step.
Step 3: N-Acetyl-D-mannosamine 6-phosphate <=> N-Acetylneuraminate 9-phosphate. N-Acetylneuraminate 9-phosphate + Orthophosphate <=> N-Acetyl-D-mannosamine 6-phosphate + Phosphoenolpyruvate + H2O (R04435, EC 2.5.1.56, 2.5.1.57). Catalysed by sialic acid synthase: NANS (119609198).
Step 4: N-Acetylneuraminate 9-phosphate <=> N-Acetylneuraminate. N-Acetylneuraminate 9-phosphate + H2O <=> N-Acetylneuraminate + Orthophosphate (R01805, EC 3.1.3.29). Catalysed by N-acylneuraminate-9-phosphatase: 119616030.
Step 5: N-Acetylneuraminate <=> CMP-N-acetylneuraminate. CTP + N-Acetylneuraminate <=> Diphosphate + CMP-N-acetylneuraminate (R01117, EC 2.7.7.43). Catalysed by N-acylneuraminate/3-deoxy-D-glycero-D-galacto-nononate cytidylyltransferase: Csas (119612161).
Step 6: CMP-N-acetylneuraminate <=> CMP-N-glycoloylneuraminate. Reaction R01115. No gene is listed for this step.

[Reaction sequence 78 (genes listed for only part of it)]
Step 1: Pregnenolone <=> 17alpha-Hydroxypregnenolone. Reaction R03783. No gene is listed for this step.
Step 2: 17alpha-Hydroxypregnenolone <=> Dehydroepiandrosterone. Reaction R08517. No gene is listed for this step.
Step 3: Dehydroepiandrosterone <=> Androstenedione. Dehydroepiandrosterone + NAD+ <=> Androstenedione + NADH + H+ (R01837, EC 1.1.1.145, 5.3.3.1). Catalysed by 3beta-hydroxy-Delta5-steroid dehydrogenase / steroid Delta-isomerase: 119600382.
Step 4: Androstenedione <=> Testosterone. Testosterone + NAD+ <=> Androstenedione + NADH + H+ (R01836, EC 1.1.1.239). Catalysed by 17beta-estradiol 17-dehydrogenase / 3alpha(17beta)-hydroxysteroid dehydrogenase (NAD+) / 3-oxoacyl-[acyl-carrier protein] reductase alpha subunit: 119606309.
Step 5: Testosterone <=> Dihydrotestosterone. Dihydrotestosterone + NADP+ <=> Testosterone + NADPH + H+ (R02497, EC 1.3.1.22). Catalysed by 3-oxo-5-alpha-steroid 4-dehydrogenase 3 / polyprenol reductase: 119609976.

[Reaction sequence 79 (genes listed for only part of it)]
Step 1: 3-Phospho-D-glycerate <=> 3-Phosphonooxypyruvate. Reaction R01513. No gene is listed for this step.
Step 2: 3-Phosphonooxypyruvate <=> O-Phospho-L-serine. O-Phospho-L-serine + 2-Oxoglutarate <=> 3-Phosphonooxypyruvate + L-Glutamate (R04173, EC 2.6.1.52). Catalysed by phosphoserine aminotransferase: 119601053.
Step 3: O-Phospho-L-serine <=> L-Serine. O-Phospho-L-serine + H2O <=> L-Serine + Orthophosphate (R00582, EC 3.1.3.3). Catalysed by phosphoserine phosphatase: aay (119606321).

[Reaction sequence 80 (genes listed for only part of it)]
Step 1: 1D-myo-Inositol 1,3,4-trisphosphate <=> 1D-myo-Inositol 1,3,4,6-tetrakisphosphate. Reaction R03429. No gene is listed for this step.
Step 2: 1D-myo-Inositol 1,3,4,6-tetrakisphosphate <=> 1D-myo-Inositol 1,3,4,5,6-pentakisphosphate. ATP + 1D-myo-Inositol 1,3,4,6-tetrakisphosphate <=> ADP + 1D-myo-Inositol 1,3,4,5,6-pentakisphosphate (R03478, EC 2.7.1.140). Catalysed by inositol-polyphosphate multikinase: 119614059, 119614189.
Step 3: 1D-myo-Inositol 1,3,4,5,6-pentakisphosphate <=> Phytic acid. Phytic acid + ADP <=> 1D-myo-Inositol 1,3,4,5,6-pentakisphosphate + ATP (R05202, EC 2.7.1.158). Catalysed by inositol-pentakisphosphate 2-kinase: Ipk1 (119599609).

[Reaction sequence 81 (genes listed for only part of it)]
Step 1: Putrescine <=> N-Acetylputrescine. Reaction R01156. No gene is listed for this step.
Step 2: N-Acetylputrescine <=> N4-Acetylaminobutanal. N-Acetylputrescine + H2O + Oxygen <=> N4-Acetylaminobutanal + Ammonia + Hydrogen peroxide (R04025, EC 1.4.3.4). Catalysed by monoamine oxidase: shps (119601250).
Step 3: N4-Acetylaminobutanal <=> 4-Acetamidobutanoate. N4-Acetylaminobutanal + NAD+ + H2O <=> 4-Acetamidobutanoate + NADH + H+ (R05050, EC 1.2.1.3). Catalysed by aldehyde dehydrogenase (NAD+): Aldh, 119614507; aldehyde dehydrogenase family 7 member A1: Aldh7A1.
Step 4: 4-Acetamidobutanoate <=> 4-Aminobutanoate. Reaction R01987. No gene is listed for this step.

[Reaction sequence 82 (genes listed for only part of it)]
Step 1: (Gal)2 (GlcA)1 (Xyl)1 (Ser)1 <=> (Gal)2 (GalNAc)1 (GlcA)1 (Xyl)1 (Ser)1. Reaction R05929. No gene is listed for this step.
Step 2: (Gal)2 (GalNAc)1 (GlcA)1 (Xyl)1 (Ser)1 <=> (Gal)2 (GalNAc)1 (GlcA)2 (Xyl)1 (Ser)1. UDP-D-glucuronate + G00158 <=> UDP + G00159 (R05931, EC 2.4.1.226). Catalysed by chondroitin polymerizing factor: Chpf (119614812); chondroitin sulfate synthase: Chsy (119607223).
Step 3: (Gal)2 (GalNAc)1 (GlcA)2 (Xyl)1 (Ser)1 <=> (Gal)2 (GalNAc)2 (GlcA)2 (Xyl)1 (Ser)1. UDP-N-acetyl-D-galactosamine + G00159 <=> UDP + G00160 (R05932, EC 2.4.1.175). Catalysed by chondroitin polymerizing factor: Chpf; chondroitin sulfate synthase: Chsy.

[Reaction sequence 83 (genes listed for only part of it)]
Step 1: Choline <=> Choline phosphate. ATP + Choline <=> ADP + Choline phosphate (R01021, EC 2.7.1.32). Catalysed by choline/ethanolamine kinase: 119611458.
Step 2: Choline phosphate <=> CDP-choline. CTP + Choline phosphate <=> Diphosphate + CDP-choline (R01890, EC 2.7.7.15). Catalysed by choline-phosphate cytidylyltransferase: Pcyt2 (119602840).
Step 3: CDP-choline <=> Phosphatidylcholine. Reaction R01321. No gene is listed for this step.

[Reaction sequence 84 (genes listed for only part of it)]
Step 1: Phosphatidate <=> CDP-diacylglycerol. CTP + Phosphatidate <=> Diphosphate + CDP-diacylglycerol (R01799, EC 2.7.7.41). Catalysed by phosphatidate cytidylyltransferase: Cds (119605860).
Step 2: CDP-diacylglycerol <=> Phosphatidylserine. Reaction R01800. No gene is listed for this step.
Step 3: Phosphatidylserine <=> Phosphatidylethanolamine. Phosphatidylserine <=> Phosphatidylethanolamine + CO2 (R02055, EC 4.1.1.65). Catalysed by phosphatidylserine decarboxylase: Pisd (119606585).

[Further reactions]
* (25R)-3alpha,7alpha,12alpha-Trihydroxy-5beta-cholestan-26-oyl-CoA <=> (25S)-3alpha,7alpha,12alpha-Trihydroxy-5beta-cholestan-26-oyl-CoA (R08734, EC 5.1.99.4). Catalysed by alpha-methylacyl-CoA racemase: Amacr (119611801).
* (25R)-3alpha,7alpha-Dihydroxy-5beta-cholestanoyl-CoA <=> (25S)-3alpha,7alpha-Dihydroxy-5beta-cholestanoyl-CoA (R08739, EC 5.1.99.4). Catalysed by alpha-methylacyl-CoA racemase: Amacr.
* 4,4-Dimethyl-5alpha-cholesta-8,14,24-trien-3beta-ol <=> 14-Demethyllanosterol. 14-Demethyllanosterol + NADP+ <=> 4,4-Dimethyl-5alpha-cholesta-8,14,24-trien-3beta-ol + NADPH + H+ (R05639, EC 1.3.1.70). Catalysed by Delta14-sterol reductase (lamin-B receptor): LBR (119610663).
* OPC8-CoA <=> trans-2-Enoyl-OPC8-CoA. OPC8-CoA + FAD <=> trans-2-Enoyl-OPC8-CoA + FADH2 (R07888, EC 1.3.3.6). Catalysed by acyl-CoA oxidase: 119602186, 119602473, 119602474, 119607566, Acox3, ACOX1, 119614268.
* OPC6-CoA <=> trans-2-Enoyl-OPC6-CoA. OPC6-CoA + FAD <=> trans-2-Enoyl-OPC6-CoA + FADH2 (R07892, EC 1.3.3.6). Catalysed by acyl-CoA oxidase: 119602186, 119602473, 119602474, 119607566, Acox3, ACOX1, 119614268.
* OPC4-CoA <=> trans-2-Enoyl-OPC4-CoA. OPC4-CoA + FAD <=> trans-2-Enoyl-OPC4-CoA + FADH2 (R07896, EC 1.3.3.6). Catalysed by acyl-CoA oxidase: 119602186, 119602473, 119602474, 119607566, Acox3, ACOX1, 119614268.
* 4-Coumarate <=> p-Coumaroyl-CoA. ATP + 4-Coumarate + CoA <=> AMP + Diphosphate + p-Coumaroyl-CoA (R01616, EC 6.2.1.12). Catalysed by 4-coumarate--CoA ligase: pdgy (119603958), 119605884.
* Pyruvate <=> Oxaloacetate. ATP + Pyruvate + HCO3- <=> ADP + Orthophosphate + Oxaloacetate (R00344, EC 6.4.1.1). Catalysed by pyruvate carboxylase: PCB (119607407).
* Citrate <=> Acetyl-CoA. ATP + Citrate + CoA <=> ADP + Orthophosphate + Acetyl-CoA + Oxaloacetate (R00352, EC 2.3.3.8). Catalysed by ATP citrate (pro-S)-lyase: ATPCL (119602967).
* 2-Oxoglutarate <=> L-Glutamate. L-Glutamate + NADP+ + H2O <=> 2-Oxoglutarate + Ammonia + NADPH + H+ (R00248, EC 1.4.1.3). Catalysed by glutamate dehydrogenase (NAD(P)+): bb8 (119602573), Gdh (119605474).
* D-Erythrose 4-phosphate + Glycerone phosphate <=> Sedoheptulose 1,7-bisphosphate. Sedoheptulose 1,7-bisphosphate <=> Glycerone phosphate + D-Erythrose 4-phosphate (R01829, EC 4.1.2.13). Catalysed by fructose-bisphosphate aldolase, class I: Ald1.
* 3-Methyl-2-oxobutanoic acid <=> L-Valine. L-Valine + 2-Oxoglutarate <=> 3-Methyl-2-oxobutanoic acid + L-Glutamate (R01214, EC 2.6.1.42). Catalysed by branched-chain amino acid aminotransferase: Bcat.
* (S)-3-Methyl-2-oxopentanoic acid <=> L-Isoleucine. L-Isoleucine + 2-Oxoglutarate <=> (S)-3-Methyl-2-oxopentanoic acid + L-Glutamate (R02199, EC 2.6.1.42). Catalysed by branched-chain amino acid aminotransferase: Bcat.
* Dolichyl phosphate D-mannose + [Protein]-L-serine <=> (Man)1 (Ser/Thr)1. Dolichyl phosphate D-mannose + [Protein]-L-serine <=> Dolichyl phosphate + G13027 (R07620, EC 2.4.1.109). Catalysed by dolichyl-phosphate-mannose-protein mannosyltransferase: twisted (119604785), rt (119611834).
* (GalNAc)1 (GlcNAc)1 (Man)1 (Rib-ol)2 (Xyl)1 (P)3 (Ser/Thr)1 <=> (GalNAc)1 (GlcA)1 (GlcNAc)1 (Man)1 (Rib-ol)2 (Xyl)1 (P)3 (Ser/Thr)1. G13095 + UDP-D-glucuronate <=> G13096 + UDP (R12296, EC 2.4.1.-). Catalysed by beta-1,4-glucuronyltransferase 1: 119600647.
* D-Glycerate <=> 2-Phospho-D-glycerate. D-Glycerate + ATP <=> 2-Phospho-D-glycerate + ADP (R08572, EC 2.7.1.165). Catalysed by glycerate 2-kinase: 119605807.
* L-Glutamate <=> L-Glutamyl-tRNA(Glu). tRNA(Glu) + L-Glutamate + ATP <=> L-Glutamyl-tRNA(Glu) + Diphosphate + AMP (R05578, EC 6.1.1.17). Catalysed by glutamyl-tRNA synthetase: GluRS-m (119611838); bifunctional glutamyl/prolyl-tRNA synthetase: GluProRS (119609525).
* Malonyl-[acp] methyl ester <=> 3-Ketoglutaryl-[acp] methyl ester. Malonyl-[acp] methyl ester + Malonyl-[acyl-carrier protein] <=> 3-Ketoglutaryl-[acp] methyl ester + CO2 + Acyl-carrier protein (R10115, EC 2.3.1.179). Catalysed by 3-oxoacyl-[acyl-carrier-protein] synthase II: 119599819.
* Glutaryl-[acp] methyl ester <=> 3-Ketopimeloyl-[acp] methyl ester. Glutaryl-[acp] methyl ester + Malonyl-[acyl-carrier protein] <=> 3-Ketopimeloyl-[acp] methyl ester + CO2 + Acyl-carrier protein (R10119, EC 2.3.1.179). Catalysed by 3-oxoacyl-[acyl-carrier-protein] synthase II: 119599819.
* Uridine <=> alpha-D-Ribose 1-phosphate. Uridine + Orthophosphate <=> Uracil + alpha-D-Ribose 1-phosphate (R01876, EC 2.4.2.3). Catalysed by uridine phosphorylase: 119603443, 119603449.
* Riboflavin <=> FMN. ATP + Riboflavin <=> ADP + FMN (R00549, EC 2.7.1.26). Catalysed by riboflavin kinase: Rfk (119604065).
* FMN <=> FAD. ATP + FMN <=> Diphosphate + FAD (R00161, EC 2.7.7.2). Catalysed by FAD synthetase: Flad1 (119601996).
* 5-Methoxy-2-methyl-3-(all-trans-polyprenyl)benzene-1,4-diol <=> 3-Demethylubiquinol. 5-Methoxy-2-methyl-3-(all-trans-polyprenyl)benzene-1,4-diol + Reduced acceptor + Oxygen <=> 3-Demethylubiquinol + Acceptor + H2O (R12067, EC 1.14.99.60). Catalysed by 3-demethoxyubiquinol 3-hydroxylase: Coq7.
* L-Cystathionine <=> L-Homocysteine. L-Cystathionine + H2O <=> L-Homocysteine + Ammonia + Pyruvate (R01286, EC 4.4.1.13). Catalysed by kynurenine---oxoglutarate transaminase / cysteine-S-conjugate beta-lyase / glutamine---phenylpyruvate transaminase: Kyat (119603887).
* 5-Carboxy-2-pentenoyl-CoA <=> (3S)-3-Hydroxyadipyl-CoA. 5-Carboxy-2-pentenoyl-CoA + H2O <=> (3S)-3-Hydroxyadipyl-CoA (R06942, EC 4.2.1.17). Catalysed by enoyl-CoA hydratase: 119613122, 119613123; enoyl-CoA hydratase / long-chain 3-hydroxyacyl-CoA dehydrogenase: Mtpalpha.
* D-Fructose 6-phosphate <=> D-Mannose 6-phosphate. D-Mannose 6-phosphate <=> D-Fructose 6-phosphate (R00772, EC 5.3.1.8). Catalysed by mannose-6-phosphate isomerase: Mpi (119616456).
* Oxaloacetate <=> L-Aspartate. L-Aspartate + 2-Oxoglutarate <=> Oxaloacetate + L-Glutamate (R00355, EC 2.6.1.1). Catalysed by aspartate aminotransferase, cytoplasmic: Got1; aspartate aminotransferase, mitochondrial: Got2.
* Pyruvate <=> L-Alanine. L-Alanine + 2-Oxoglutarate <=> Pyruvate + L-Glutamate (R00258, EC 2.6.1.2). Catalysed by alanine transaminase: 119611427, 119615178.
* 7,8-Dihydroneopterin 3'-triphosphate <=> 6-Carboxy-5,6,7,8-tetrahydropterin. 7,8-Dihydroneopterin 3'-triphosphate + H2O <=> 6-Carboxy-5,6,7,8-tetrahydropterin + Acetaldehyde + Triphosphate (R09959, EC 4.1.2.50). Catalysed by 6-pyruvoyltetrahydropterin/6-carboxytetrahydropterin synthase: purple.
* Acetate <=> Acetyl-CoA. ATP + Acetate + CoA <=> AMP + Diphosphate + Acetyl-CoA (R00235, EC 6.2.1.1). Catalysed by acetyl-CoA synthetase: AcCoAS (119602829).
* 2-Oxo-3-hydroxy-4-phosphobutanoate <=> O-Phospho-4-hydroxy-L-threonine. O-Phospho-4-hydroxy-L-threonine + 2-Oxoglutarate <=> 2-Oxo-3-hydroxy-4-phosphobutanoate + L-Glutamate (R05085, EC 2.6.1.52). Catalysed by phosphoserine aminotransferase: 119601053.
* Pyridoxine phosphate <=> Pyridoxal phosphate. Pyridoxine phosphate + Oxygen <=> Hydrogen peroxide + Pyridoxal phosphate (R00278, EC 1.4.3.5). Catalysed by pyridoxamine 5'-phosphate oxidase: sgll (119602338).
* Thiamin monophosphate <=> Thiamine. Thiamin monophosphate + H2O <=> Thiamine + Orthophosphate (R02135, EC 3.1.3.1, 3.1.3.2). Catalysed by alkaline phosphatase: Alp4, Alp5, 119601927, 119604780, Alp12, Alp11, Alp13, Alp6, Alp9, Alp10, 119612383, 119612384; low molecular weight phosphotyrosine protein phosphatase: 119605345, 119605354, 119605508.
* Thiamine <=> Thiamin diphosphate. ATP + Thiamine <=> AMP + Thiamin diphosphate (R00619, EC 2.7.6.2). Catalysed by thiamine pyrophosphokinase: 119604214.
* L-Tryptophan <=> Tryptamine. L-Tryptophan <=> Tryptamine + CO2 (R00685, EC 4.1.1.105, 4.1.1.28). Catalysed by aromatic-L-amino-acid/L-tryptophan decarboxylase: 119607387.
* 17alpha-Hydroxypregnenolone <=> 17alpha-Hydroxyprogesterone. 17alpha-Hydroxypregnenolone + NAD+ <=> 17alpha-Hydroxyprogesterone + NADH + H+ (R03327, EC 1.1.1.145, 5.3.3.1). Catalysed by 3beta-hydroxy-Delta5-steroid dehydrogenase / steroid Delta-isomerase: 119600382.
* Pregnenolone <=> Progesterone. Pregnenolone + NAD+ <=> Progesterone + NADH + H+ (R02216, EC 1.1.1.145, 5.3.3.1). Catalysed by 3beta-hydroxy-Delta5-steroid dehydrogenase / steroid Delta-isomerase: 119600382.
* [Protein]-L-serine + UDP-N-acetyl-D-galactosamine <=> Tn antigen. UDP-N-acetyl-D-galactosamine + [Protein]-L-serine <=> UDP + Tn antigen (R05907, EC 2.4.1.41). Catalysed by polypeptide N-acetylgalactosaminyltransferase: Pgant5 (119602497), Pgant6 (119603856), 119604417, Pgant9 (119607198), Pgant1 (119607202), Pgant7 (119609267), 119609497, 119610231, Pgant2 (119610565), Pgant35A (119613479), Pgant3 (119614114).
* Tn antigen <=> Thomsen-Friedenreich antigen. UDP-D-galactose + Tn antigen <=> UDP + Thomsen-Friedenreich antigen (R05908, EC 2.4.1.122). Catalysed by glycoprotein-N-acetylgalactosamine 3-beta-galactosyltransferase: 119602200, C1GalTA (119602203), 119602211, 119606543, 119606548, 119615456, 119615457.
* L-Threonine <=> 2-Oxobutanoate. L-Threonine <=> 2-Oxobutanoate + Ammonia (R00996, EC 4.3.1.19). Catalysed by threonine dehydratase: 119614852.
* L-Cystathionine <=> L-Cysteine. L-Cystathionine + H2O <=> L-Cysteine + Ammonia + 2-Oxobutanoate (R01001, EC 4.4.1.1). Catalysed by cystathionine gamma-lyase: Cth (119599705).
* L-Tyrosine <=> Tyramine. L-Tyrosine <=> Tyramine + CO2 (R00736, EC 4.1.1.28). Catalysed by aromatic-L-amino-acid/L-tryptophan decarboxylase: 119607387.
* (2R)-3-Sulfolactate <=> 3-Sulfopyruvate. (2R)-3-Sulfolactate + NAD+ <=> 3-Sulfopyruvate + NADH + H+ (R07136, EC 1.1.1.37). Catalysed by malate dehydrogenase: Mdh1; malate dehydrogenase: 119604315, 119604328, Mdh2.
* N-Acetylornithine <=> L-Ornithine. N-Acetylornithine + H2O <=> Acetate + L-Ornithine (R00669, EC 3.5.1.14). Catalysed by aminoacylase: 119599679, 119599683, 119599685, 119599698, 119599699.
* L-Aspartate <=> beta-Alanine. L-Aspartate <=> beta-Alanine + CO2 (R00489, EC 4.1.1.11, 4.1.1.15). Catalysed by glutamate decarboxylase: Gad1; sulfinoalanine decarboxylase / aspartate 1-decarboxylase: black (119603831), 119605681.
* Acetoacetate <=> (R)-3-Hydroxybutanoate. (R)-3-Hydroxybutanoate + NAD+ <=> Acetoacetate + NADH + H+ (R01361, EC 1.1.1.30). Catalysed by 3-hydroxybutyrate dehydrogenase: 119601860.
* L-Serine <=> Pyruvate. L-Serine <=> Pyruvate + Ammonia (R00220, EC 4.3.1.19). Catalysed by threonine dehydratase: 119614852.
* 3-Aminopropanal <=> beta-Alanine. 3-Aminopropanal + NAD+ + H2O <=> beta-Alanine + NADH + H+ (R00904, EC 1.2.1.3, 1.2.1.5). Catalysed by aldehyde dehydrogenase (NAD+): Aldh, 119614507; aldehyde dehydrogenase (NAD(P)+): Aldh-III (119615894); aldehyde dehydrogenase family 7 member A1: Aldh7A1.
* N-Acetyl-alpha-D-galactosamine 1-phosphate <=> UDP-N-acetyl-D-galactosamine. UTP + N-Acetyl-alpha-D-galactosamine 1-phosphate <=> Diphosphate + UDP-N-acetyl-D-galactosamine (R10183, EC 2.7.7.83). Catalysed by UDP-N-acetylglucosamine/UDP-N-acetylgalactosamine diphosphorylase: mmy.
* (S)-Malate <=> Pyruvate + CO2. (S)-Malate + NADP+ <=> Pyruvate + CO2 + NADPH + H+ (R00216, EC 1.1.1.40). Catalysed by malate dehydrogenase (oxaloacetate-decarboxylating)(NADP+): Men-b (119603666), 119606658, 119615215.
* Sulfate <=> Adenylyl sulfate. ATP + Sulfate <=> Diphosphate + Adenylyl sulfate (R00529, EC 2.7.7.4). Catalysed by 3'-phosphoadenosine 5'-phosphosulfate synthase: 119608515, 119614609.
* Adenylyl sulfate <=> 3'-Phosphoadenylyl sulfate. ATP + Adenylyl sulfate <=> ADP + 3'-Phosphoadenylyl sulfate (R00509, EC 2.7.1.25). Catalysed by 3'-phosphoadenosine 5'-phosphosulfate synthase: 119608515, 119614609.
* 2,5-Dioxopentanoate <=> 2-Oxoglutarate. 2,5-Dioxopentanoate + NADP+ + H2O <=> 2-Oxoglutarate + NADPH + H+ (R00264, EC 1.2.1.3). Catalysed by aldehyde dehydrogenase (NAD+): Aldh, 119614507.
* Phenylpyruvate <=> L-Phenylalanine. L-Phenylalanine + 2-Oxoglutarate <=> Phenylpyruvate + L-Glutamate (R00694, EC 2.6.1.1, 2.6.1.5). Catalysed by tyrosine aminotransferase: 119610334, 119614038; aspartate aminotransferase, cytoplasmic: Got1; aspartate aminotransferase, mitochondrial: Got2.
* 1-Acylglycerol <=> Glycerol. 1-Acylglycerol + H2O <=> Glycerol + Fatty acid (R01351, EC 3.1.1.23). Catalysed by abhydrolase domain-containing protein 16A: 119604637.
* L-Glutamate 5-semialdehyde <=> L-Glutamate. L-Glutamate 5-semialdehyde + NADP+ + H2O <=> L-Glutamate + NADPH + H+ (R13148, EC 1.2.1.88). Catalysed by 1-pyrroline-5-carboxylate dehydrogenase: 119600940, P5CDh2 (119603103), P5CDh1 (119608514).
* Sarcosine <=> Glycine. Sarcosine + Tetrahydrofolate + Electron-transferring flavoprotein <=> Glycine + 5,10-Methylenetetrahydrofolate + Reduced electron-transferring flavoprotein (R00611, EC 1.5.8.3). Catalysed by sarcosine dehydrogenase: 119613729, Sardh (119614622).
* D-Mannose 6-phosphate <=> 3-Deoxy-D-glycero-D-galacto-non-2-ulopyranosonate 9-phosphate. Phosphoenolpyruvate + D-Mannose 6-phosphate + H2O <=> 3-Deoxy-D-glycero-D-galacto-non-2-ulopyranosonate 9-phosphate + Orthophosphate (R11439, EC 2.5.1.132). Catalysed by sialic acid synthase: NANS.
* 3-Deoxy-D-glycero-D-galacto-non-2-ulopyranosonate <=> CMP-3-deoxy-D-glycero-D-galacto-non-2-ulopyranosonate. CTP + 3-Deoxy-D-glycero-D-galacto-non-2-ulopyranosonate <=> Diphosphate + CMP-3-deoxy-D-glycero-D-galacto-non-2-ulopyranosonate (R11441, EC 2.7.7.92). Catalysed by N-acylneuraminate/3-deoxy-D-glycero-D-galacto-nononate cytidylyltransferase: Csas.
* UDP-glucuronate <=> UDP-D-xylose. UDP-glucuronate <=> UDP-D-xylose + CO2 (R01384, EC 4.1.1.35). Catalysed by UDP-glucuronate decarboxylase: Uxs (119604560).
* myo-Inositol <=> D-Glucuronate. myo-Inositol + Oxygen <=> D-Glucuronate + H2O (R01184, EC 1.13.99.1). Catalysed by inositol oxygenase: 119602855.
* N-Acetyl-D-glucosamine <=> N-Acetyl-D-glucosamine 6-phosphate. ATP + N-Acetyl-D-glucosamine <=> ADP + N-Acetyl-D-glucosamine 6-phosphate (R01201, EC 2.7.1.59). Catalysed by N-acetylglucosamine kinase: 119606591.
* N-Acylsphingosine <=> Glucosylceramide. UDP-glucose + N-Acylsphingosine <=> UDP + Glucosylceramide (R01497, EC 2.4.1.80). Catalysed by ceramide glucosyltransferase: GlcT (119608141).
* Betaine aldehyde <=> Betaine. Betaine aldehyde + NAD+ + H2O <=> Betaine + NADH + 2 H+ (R02565, EC 1.2.1.8). Catalysed by aldehyde dehydrogenase family 7 member A1: Aldh7A1.
* Betaine aldehyde <=> Betaine. Betaine aldehyde + NADP+ + H2O <=> Betaine + NADPH + 2 H+ (R02566, EC 1.2.1.8). Catalysed by aldehyde dehydrogenase family 7 member A1: Aldh7A1.
* Lactosylceramide <=> Globotriaosylceramide. UDP-D-galactose + Lactosylceramide <=> UDP + Globotriaosylceramide (R05960, EC 2.4.1.228). Catalysed by lactosylceramide 4-alpha-galactosyltransferase: 119605339.
* Hexadecanoic acid <=> Palmitoyl-CoA. ATP + Hexadecanoic acid + CoA <=> AMP + Palmitoyl-CoA + Diphosphate (R01280, EC 6.2.1.3). Catalysed by long-chain-fatty-acid---CoA ligase: 119601095, Acsl (119606935); long-chain-fatty-acid---CoA ligase: 119609231, bgm (119609233), 119609235.
* Ubiquinone + NADH + H+ => Ubiquinol + NAD+. Ubiquinone + NADH + H+ + 4 H+ <=> Ubiquinol + NAD+ + 4 H+ (R11945, EC 7.1.1.2). Catalysed by NADH-ubiquinone oxidoreductase chain 1: ND1 (5469270); NADH-ubiquinone oxidoreductase chain 2: ND2 (5469274); NADH-ubiquinone oxidoreductase chain 3: ND3 (5469262); NADH-ubiquinone oxidoreductase chain 4: ND4 (5469273); NADH-ubiquinone oxidoreductase chain 4L: ND4L (5469263); NADH-ubiquinone oxidoreductase chain 5: ND5 (5469272); NADH-ubiquinone oxidoreductase chain 6: 119601150, ND6 (5469275); NADH dehydrogenase (ubiquinone) Fe-S protein 1: ND-75 (119611628); NADH dehydrogenase (ubiquinone) Fe-S protein 2: ND-49 (119601937), 119615104; NADH dehydrogenase (ubiquinone) Fe-S protein 3: 119615694; NADH dehydrogenase (ubiquinone) Fe-S protein 7: 119612840; NADH dehydrogenase (ubiquinone) Fe-S protein 8: ND-23 (119613712); NADH dehydrogenase (ubiquinone) flavoprotein 1: ND-51 (119610149), 119611657; NADH dehydrogenase (ubiquinone) flavoprotein 2: ND-24 (119608381).
* Ubiquinone + Succinate <=> Ubiquinol + Fumarate (R13223, EC 1.3.5.1). Catalysed by succinate dehydrogenase (ubiquinone) flavoprotein subunit: SdhA, 119603320; succinate dehydrogenase (ubiquinone) iron-sulfur subunit: 119602729, SdhB.
* D-Ribose 5-phosphate <=> 5-Phospho-alpha-D-ribose 1-diphosphate. ATP + D-Ribose 5-phosphate <=> AMP + 5-Phospho-alpha-D-ribose 1-diphosphate (R01049, EC 2.7.6.1). Catalysed by ribose-phosphate pyrophosphokinase: 119612714.
* (Glc)3 (GlcNAc)2 (Man)9 (PP-Dol)1 + Protein asparagine <=> Dolichyl diphosphate + (Glc)3 (GlcNAc)2 (Man)9 (Asn)1. Protein asparagine + G00008 <=> Dolichyl diphosphate + G00009 (R05976, EC 2.4.99.18). Catalysed by dolichyl-diphosphooligosaccharide---protein glycosyltransferase subunit 4: 119610258; dolichyl-diphosphooligosaccharide---protein glycosyltransferase: Stt3B (119601878), 119612369, 119613241; dolichyl-diphosphooligosaccharide---protein glycosyltransferase subunit 1 (ribophorin I): 119610748; dolichyl-diphosphooligosaccharide---protein glycosyltransferase subunit 2 (ribophorin II): OstDelta (119600475); dolichyl-diphosphooligosaccharide---protein glycosyltransferase subunit DAD1/OST2: Dad1 (119616485); dolichyl-diphosphooligosaccharide---protein glycosyltransferase subunit DDOST/WBP1: Ost48 (119605990).
* ADP + Orthophosphate <=> ATP + H2O. ATP + H2O <=> ADP + Orthophosphate (R00086, EC 3.6.1.15). Catalysed by nucleoside-triphosphatase: 119608380.
* Malonyl-[acyl-carrier protein] + Hexadecanoyl-[acp] <=> 3-Oxostearoyl-[acp]. Hexadecanoyl-[acp] + Malonyl-[acyl-carrier protein] <=> 3-Oxostearoyl-[acp] + Acyl-carrier protein + CO2 (R07762, EC 2.3.1.179, 2.3.1.199). Catalysed by 3-oxoacyl-[acyl-carrier-protein] synthase II: 119599819; elongation of very long chain fatty acids protein 6: Baldspot (119608969).
* Tetradecanoyl-[acp] <=> Tetradecanoic acid. Tetradecanoyl-[acp] + H2O <=> Acyl-carrier protein + Tetradecanoic acid (R08159, EC 3.1.2.14). Catalysed by fatty acid synthase, animal type: FASN3, 119604500, FASN1.
* Hexadecanoyl-[acp] <=> Hexadecanoic acid. Hexadecanoyl-[acp] + H2O <=> Acyl-carrier protein + Hexadecanoic acid (R01706, EC 2.3.1.85). Catalysed by fatty acid synthase, animal type: FASN3, 119604500, FASN1.
* Hexadecanoic acid <=> Palmitoyl-CoA. Palmitoyl-CoA + H2O <=> CoA + Hexadecanoic acid (R01274, EC 3.1.2.22). Catalysed by palmitoyl-protein thioesterase: Ppt1 (119599958), Ppt2 (119605201).
* Palmitoyl-CoA + Retinol <=> CoA + Retinyl palmitate (R02367, EC 2.3.1.76). Catalysed by diacylglycerol O-acyltransferase 1: mdy.
* Retinol <=> Retinal. Retinol + NAD+ <=> Retinal + NADH + H+ (R02124, EC 1.1.1.1, 1.1.1.105). Catalysed by alcohol dehydrogenase: 119602046, 119616280; S-(hydroxymethyl)glutathione dehydrogenase / alcohol dehydrogenase: Fdh (119604966); all-trans-retinol dehydrogenase (NAD+): 119601301, 119603153, 119610133, Ldsdh1 (119612822).
* Links Retinol and Retinyl ester. Acyl-CoA + Retinol <=> CoA + Retinyl ester (R02366, EC 2.3.1.76). Catalysed by diacylglycerol O-acyltransferase 1: mdy.
* 11-cis-Retinol <=> 11-cis-Retinyl palmitate. Palmitoyl-CoA + 11-cis-Retinol <=> CoA + 11-cis-Retinyl palmitate (R08381, EC 2.3.1.76). Catalysed by diacylglycerol O-acyltransferase 1: mdy.
* Retinol <=> Retinal. Retinol + NADP+ <=> Retinal + NADPH + H+ (R08379, EC 1.1.1.300, 1.1.1.-). Catalysed by dehydrogenase/reductase SDR family member 4: Dhrs4 (119607859).
* CoA <=> Acyl-carrier protein. CoA + Apo-[acyl-carrier protein] <=> Adenosine 3',5'-bisphosphate + Acyl-carrier protein (R01625, EC 2.7.8.-). Catalysed by 4'-phosphopantetheinyl transferase: 119613777.
* Malonyl-CoA <=> Very-long-chain 3-oxoacyl-CoA. Very-long-chain acyl-CoA + Malonyl-CoA <=> Very-long-chain 3-oxoacyl-CoA + CO2 + CoA (R10825, EC 2.3.1.199). Catalysed by elongation of very long chain fatty acids protein 6: Baldspot; elongation of very long chain fatty acids protein 7: 119600275, 119600277, Elovl7 (119601181).
* Acetoacetyl-CoA <=> Acetoacetate. Succinyl-CoA + Acetoacetate <=> Succinate + Acetoacetyl-CoA (R00410, EC 2.8.3.5). Catalysed by 3-oxoacid CoA-transferase: 119601044, SCOT (119603673), 119611184.
* Cholesterol <=> 7-Dehydrocholesterol. Cholesterol + Oxygen + NADH + H+ <=> 7-Dehydrocholesterol + NAD+ + 2 H2O (R11007, EC 1.14.19.21). Catalysed by cholesterol 7-desaturase: nvd (119600883).
* Cholesterol <=> 7-Dehydrocholesterol. Cholesterol + Oxygen + NADPH + H+ <=> 7-Dehydrocholesterol + NADP+ + 2 H2O (R11008, EC 1.14.19.21). Catalysed by cholesterol 7-desaturase: nvd.
* Carnosine <=> beta-Alanyl-N(pi)-methyl-L-histidine. S-Adenosyl-L-methionine + Carnosine <=> S-Adenosyl-L-homocysteine + beta-Alanyl-N(pi)-methyl-L-histidine (R02144, EC 2.1.1.22). Catalysed by carnosine N-methyltransferase: 119601459.
* beta-Alanine <=> Carnosine. Carnosine + H2O <=> beta-Alanine + L-Histidine (R01166, EC 3.4.13.18). Catalysed by cytosolic nonspecific dipeptidase: 119611244, 119611245, 119614572, 119616105, 119616106.
* 3-Oxopropanoate <=> beta-Alanine. beta-Alanine + 2-Oxoglutarate <=> 3-Oxopropanoate + L-Glutamate (R00908, EC 2.6.1.19). Catalysed by 4-aminobutyrate aminotransferase / (S)-3-amino-2-methylpropionate transaminase: Gabat.
* Methylmalonate <=> (R)-Methylmalonyl-CoA. Methylmalonate + CoA + ATP <=> (R)-Methylmalonyl-CoA + AMP + Diphosphate (R03383, EC 6.2.1.-). Catalysed by malonyl-CoA/methylmalonyl-CoA synthetase: Acsf3 (119600604).
* Propanoyl-CoA <=> 2-Methylacetoacetyl-CoA. Propanoyl-CoA + Acetyl-CoA <=> CoA + 2-Methylacetoacetyl-CoA (R00927, EC 2.3.1.16). Catalysed by acetyl-CoA acyltransferase 2: yip2; acetyl-CoA acyltransferase: Mtpbeta.
* Propanoyl-CoA <=> Enzyme N6-(S-propyldihydrolipoyl)lysine. Propanoyl-CoA + Enzyme N6-(dihydrolipoyl)lysine <=> CoA + Enzyme N6-(S-propyldihydrolipoyl)lysine (R10998, EC 2.3.1.168). Catalysed by 2-oxoisovalerate dehydrogenase E2 component (dihydrolipoyl transacylase): Dbct.
* L-Glutamate <=> L-Glutamine. L-Glutamine + H2O <=> L-Glutamate + Ammonia (R00256, EC 3.5.1.2, 6.3.5.5). Catalysed by glutaminase: GLS (119610584); carbamoyl-phosphate synthase / aspartate carbamoyltransferase / dihydroorotase: rudimentary.
* 2-Oxoglutaramate <=> 2-Oxoglutarate. 2-Oxoglutaramate + H2O <=> 2-Oxoglutarate + Ammonia (R00269, EC 3.5.1.3). Catalysed by omega-amidase: 119601583, 119611022.
* 2-Oxoglutarate <=> L-Glutamate. 2 L-Glutamate + NAD+ <=> L-Glutamine + 2-Oxoglutarate + NADH + H+ (R00093, EC 1.4.1.14). Catalysed by glutamate synthase (NADH): 119602600.
* L-Glutamate <=> (S)-1-Pyrroline-5-carboxylate. (S)-1-Pyrroline-5-carboxylate + NAD+ + 2 H2O <=> L-Glutamate + NADH + H+ (R00707, EC 1.2.1.88). Catalysed by 1-pyrroline-5-carboxylate dehydrogenase: 119600940, P5CDh2, P5CDh1.
* 2-Oxoglutarate <=> L-Glutamate. L-Glutamate + NAD+ + H2O <=> 2-Oxoglutarate + Ammonia + NADH + H+ (R00243, EC 1.4.1.3). Catalysed by glutamate dehydrogenase (NAD(P)+): bb8, Gdh.
* Glycine + 2-Oxoglutarate <=> Glyoxylate + L-Glutamate. Glycine + H2O + Oxygen <=> Glyoxylate + Ammonia + Hydrogen peroxide (R00366, EC 1.4.3.3). Catalysed by D-amino-acid oxidase: Daao2 (119610684).
* Glyoxylate <=> Glycolate. Glycolate + NADP+ <=> Glyoxylate + NADPH + H+ (R00465, EC 1.1.1.79). Catalysed by glyoxylate/hydroxypyruvate reductase: 119609225.
* (4R)-4-Hydroxy-2-oxoglutarate <=> L-erythro-4-Hydroxyglutamate. L-erythro-4-Hydroxyglutamate + 2-Oxoglutarate <=> (4R)-4-Hydroxy-2-oxoglutarate + L-Glutamate (R05052, EC 2.6.1.1). Catalysed by aspartate aminotransferase, cytoplasmic: Got1; aspartate aminotransferase, mitochondrial: Got2.

Name of this pathway: Metabolic pathways - Lucilia sericata (common green bottle fly)
KEGG pathway lsq01100
